# Galactose metabolism - Providencia stuartii ATCC 33672
KEGG pathway psx00052
Organism: Providencia stuartii ATCC 33672 (Prokaryotes > Bacteria > Enterobacteria > Providencia)
Genes are placed on KEGG's reference pathway by orthology. The organism may not use every step.
Class: Metabolism > Carbohydrate metabolism

## Galactose degradation, Leloir pathway, galactose => alpha-D-glucose-1P (module M00632, complete in this genome)
(1) D-Galactose <=> alpha-D-Galactose (R10619, EC 5.1.3.3). Catalysed by aldose 1-epimerase: galM (DR96_3857).
(2) alpha-D-Galactose => alpha-D-Galactose 1-phosphate. ATP + alpha-D-Galactose <=> ADP + alpha-D-Galactose 1-phosphate (R01092, EC 2.7.1.6). Catalysed by galactokinase: galK (DR96_3858).
(3) alpha-D-Galactose 1-phosphate + UDP-glucose <=> UDP-alpha-D-galactose + D-Glucose 1-phosphate. UDP-glucose + alpha-D-Galactose 1-phosphate <=> D-Glucose 1-phosphate + UDP-alpha-D-galactose (R00955, EC 2.7.7.12). Catalysed by UDPglucose--hexose-1-phosphate uridylyltransferase: galT (DR96_3859).
(4) UDP-alpha-D-galactose <=> UDP-glucose. UDP-glucose <=> UDP-alpha-D-galactose (R00291, EC 5.1.3.2). Catalysed by UDP-glucose 4-epimerase: galE (DR96_1021), galE (DR96_3860).

## Further reactions
D-Tagatose 6-phosphate <=> D-Tagatose 1,6-bisphosphate. D-Tagatose 6-phosphate + ATP <=> D-Tagatose 1,6-bisphosphate + ADP (R03236, EC 2.7.1.11). Catalysed by 6-phosphofructokinase 1: pfkA (DR96_995).
D-Tagatose 1,6-bisphosphate <=> Glycerone phosphate + D-Glyceraldehyde 3-phosphate (R01069, EC 4.1.2.40). Catalysed by tagatose 1,6-diphosphate aldolase GatY/KbaY: DR96_1421; D-tagatose-1,6-bisphosphate aldolase subunit GatZ/KbaZ: DR96_1415.
D-Tagatose 6-phosphate <=> D-Tagatose 1,6-bisphosphate. CTP + D-Tagatose 6-phosphate <=> CDP + D-Tagatose 1,6-bisphosphate (R03237, EC 2.7.1.11). Catalysed by 6-phosphofructokinase 1: pfkA.
D-Tagatose 6-phosphate <=> D-Tagatose 1,6-bisphosphate. UTP + D-Tagatose 6-phosphate <=> UDP + D-Tagatose 1,6-bisphosphate (R03238, EC 2.7.1.11). Catalysed by 6-phosphofructokinase 1: pfkA.
D-Tagatose 6-phosphate <=> D-Tagatose 1,6-bisphosphate. ITP + D-Tagatose 6-phosphate <=> IDP + D-Tagatose 1,6-bisphosphate (R03239, EC 2.7.1.11). Catalysed by 6-phosphofructokinase 1: pfkA.
Galactitol => Galactitol 1-phosphate. Galactitol + Protein N(pi)-phospho-L-histidine <=> Galactitol 1-phosphate + Protein histidine (R05570, EC 2.7.1.200). Catalysed by galactitol PTS system EIIA component: DR96_2542; galactitol PTS system EIIB component: DR96_2539; galactitol PTS system EIIC component: gatC (DR96_2540).
Sucrose => D-Glucose + D-Fructose. Sucrose + H2O <=> D-Fructose + D-Glucose (R00801, EC 3.2.1.26). Catalysed by beta-fructofuranosidase: DR96_174.
Raffinose => Melibiose. Raffinose + H2O <=> Melibiose + D-Fructose (R02410, EC 3.2.1.26). Catalysed by beta-fructofuranosidase: DR96_174.
Stachyose => D-Gal alpha 1->6D-Gal alpha 1->6D-Glucose. Stachyose + H2O <=> D-Gal alpha 1->6D-Gal alpha 1->6D-Glucose + D-Fructose (R03635, EC 3.2.1.26). Catalysed by beta-fructofuranosidase: DR96_174.
D-Glucose 1-phosphate <=> UDP-glucose. UTP + D-Glucose 1-phosphate <=> Diphosphate + UDP-glucose (R00289, EC 2.7.7.9). Catalysed by UTP--glucose-1-phosphate uridylyltransferase: galU (DR96_1966), galU (DR96_3277).
D-Glucose 1-phosphate <=> alpha-D-Glucose 6-phosphate (R00959, EC 5.4.2.2). Catalysed by phosphoglucomutase: pgm (DR96_2392).
N-Acetyl-D-galactosamine => N-Acetyl-D-galactosamine 6-phosphate. N-Acetyl-D-galactosamine + Protein N(pi)-phospho-L-histidine <=> N-Acetyl-D-galactosamine 6-phosphate + Protein histidine (R08366, EC 2.7.1.-). Catalysed by N-acetylgalactosamine PTS system EIIA component: DR96_1420; N-acetylgalactosamine PTS system EIIB component: DR96_1417; N-acetylgalactosamine PTS system EIIC component: DR96_1418; N-acetylgalactosamine PTS system EIID component: DR96_1419.
N-Acetyl-D-galactosamine 6-phosphate => D-Galactosamine 6-phosphate. N-Acetyl-D-galactosamine 6-phosphate + H2O <=> D-Galactosamine 6-phosphate + Acetate (R05168, EC 3.5.1.-). Catalysed by N-acetylgalactosamine-6-phosphate deacetylase: nagA (DR96_1422).
D-Galactosamine 6-phosphate => D-Tagatose 6-phosphate. D-Galactosamine 6-phosphate + H2O <=> D-Tagatose 6-phosphate + Ammonia (R08365, EC 3.5.99.-). Catalysed by D-galactosamine 6-phosphate deaminase/isomerase: DR96_1416.
D-Galactosamine => D-Galactosamine 6-phosphate. D-Galactosamine + Protein N(pi)-phospho-L-histidine <=> D-Galactosamine 6-phosphate + Protein histidine (R08367, EC 2.7.1.-). Catalysed by N-acetylgalactosamine PTS system EIIA component: DR96_1420.

## Modules complete in this genome
Galactose degradation, Leloir pathway, galactose => alpha-D-glucose-1P (M00632)
UDP-Gal biosynthesis, Gal => UDP-Gal (M00554)
